Organism: Saccharomyces cerevisiae S288C
Source: YMDB

Proteins
Probable 1-acyl-sn-glycerol-3-phosphate acyltransferase (SLC1, YDL052C, P33333); Glycerol-3-phosphate O-acyltransferase 1 (GPT1, YBL011W, P32784); Glycerol-3-phosphate O-acyltransferase 2 (GPT2, YKR067W, P36148); Lysophospholipid acyltransferase (ALE1, YOR175C, Q08548); CDP-diacylglycerol--glycerol-3-phosphate 3-phosphatidyltransferase (PGS1, YCL004W, P25578); Phosphatidate cytidylyltransferase (CDS1, YBR029C, P38221); Cardiolipin synthase (CRD1, YDL142C, Q07560); Lipase 5 (TGL5, YOR081C, Q12043); Lipase 4 (TGL4, YKR089C, P36165); Phosphatidylglycerophosphatase GEP4, mitochondrial (GEP4, YHR100C, P38812); Taz1p (N1NWI7); Cld1p (N1P9W4); Mitochondrial distribution and morphology protein 35 (MDM35, YKL053C-A, O60200); Mitochondrial distribution and morphology protein 10 (MDM10, YAL010C, P18409); Maintenance of mitochondrial morphology protein 1 (MMM1, YLL006W, P41800); Mitochondrial distribution and morphology protein 34 (MDM34, YGL219C, P53083); Phosphatidate cytidylyltransferase, mitochondrial (TAM41, YGR046W, P53230); Protein UPS1, mitochondrial (UPS1, YLR193C, Q05776); Lysophosphatidic acid:oleoyl-CoA acyltransferase 1 (LOA1, YPR139C, Q06508); Mitochondrial distribution and morphology protein 12 (MDM12, YOL009C, Q92328)

Metabolites
Coenzyme A; Glycerol 3-phosphate; Pyrophosphate; LPA(16:0/0:0); Cytidine triphosphate; Palmityl-CoA; Dihydroxyacetone phosphate; Cytidine monophosphate; NADPH; NADP; hexadec-2-enoyl-CoA; palmitoyl-CoA; hydron; water; phosphate; PA(16:0/16:1(9Z)); CL(14:1(11Z)/15:1(11Z)/20:0/23:1(9Z)); 1-MLCL(0:0/16:0/16:0/16:0); 2-MLCL(16:0/16:0/16:0/0:0); CDP-DG(14:1(11Z)/15:1(11Z)); CDP-DG(20:0/23:1(9Z)); PA(14:1(11Z)/15:1(11Z)); PGP(16:0/16:0); PG(16:0/16:0); Glycerone phosphate

Reactions of these enzymes among the pathway's metabolites
1. PA(14:1(11Z)/15:1(11Z)) + Hydrogen Ion + Cytidine triphosphate => Pyrophosphate + CDP-DG(14:1(11Z)/15:1(11Z)); enzyme: Phosphatidate cytidylyltransferase (CDS1), Phosphatidate cytidylyltransferase, mitochondrial (TAM41)
2. CDP-DG(14:1(11Z)/15:1(11Z)) + Glycerol 3-phosphate => PGP(16:0/16:0) + Hydrogen Ion + Cytidine monophosphate; enzyme: CDP-diacylglycerol--glycerol-3-phosphate 3-phosphatidyltransferase (PGS1)
3. PGP(16:0/16:0) + water => phosphate + PG(16:0/16:0); enzyme: Phosphatidylglycerophosphatase GEP4, mitochondrial (GEP4)
4. PG(16:0/16:0) + CDP-DG(20:0/23:1(9Z)) => Cytidine monophosphate + Hydrogen Ion + CL(14:1(11Z)/15:1(11Z)/20:0/23:1(9Z)); enzyme: Cardiolipin synthase (CRD1)
5. CL(14:1(11Z)/15:1(11Z)/20:0/23:1(9Z)) => 1-MLCL(0:0/16:0/16:0/16:0); enzyme: Cld1p (N1P9W4)
6. 2-MLCL(16:0/16:0/16:0/0:0) => CL(14:1(11Z)/15:1(11Z)/20:0/23:1(9Z)); enzyme: Taz1p (N1NWI7)

Pathway: Cardiolipin Biosynthesis CL(14:1(11Z)/15:1(11Z)/20:0/23:1(9Z)) (PW009875)